AGORA2 Escherichia coli KTE213: CoA synthesis
Organism: Escherichia coli KTE213
13 reactions and 11 genes.

- ATP + pantetheine <=> ADP + H+ + Pantetheine 4-phosphate in the cytosol. ATP:Pantothenate 4-Phosphotransferase (EC 2.7.1.33), encoded by 1181759.3.3840_7.peg. MetaNetX MNXR5843.
- ATP + H+ + Pantetheine 4-phosphate => Dephospho-CoA + Diphosphate in the cytosol. Phosphopantetheine Adenylyltransferase (Ec 2.7.7.3), encoded by 1181759.3.3436_15.peg. MetaNetX MNXR4514.
- ATP + Dephospho-CoA => ADP + CoA + H+ in the cytosol. Dephospho Coenzyme A Kinase (EC 2.7.1.24), encoded by 1181759.3.4480_12.peg. Rhea 18248; KEGG R00130; MetaNetX MNXR97762.
- 2-Dehydropantoate <=> 3-methyl-2-oxobutanoate + formaldehyde in the cytosol. 2 dehydropantoate formaldehyde lyase 3 methyl 2 oxobutanoate forming, encoded by A171_RS04990. MetaNetX MNXR7147.
- 3-methyl-2-oxobutanoate + H2O + 5,10-Methylenetetrahydrofolate => 2-Dehydropantoate + 5,6,7,8-Tetrahydrofolate in the cytosol. 3-methyl-2-oxobutanoate hydroxymethyltransferase (EC 2.1.2.11), encoded by 1181759.3.4512.peg. MetaNetX MNXR3626.
- 2-Dehydropantoate + H+ + NADPH => NADP+ + (R)-Pantoate in the cytosol. 2-dehydropantoate 2-reductase (EC 1.1.1.169), encoded by 1181759.3.4802.peg.
- beta-alanine + ATP + (R)-Pantoate => AMP + H+ + (R)-Pantothenate + Diphosphate in the cytosol. pantothenate synthase (EC 6.3.2.1), encoded by 1181759.3.4511.peg. MetaNetX MNXR4088.
- ATP + (R)-Pantothenate => D-4-Phosphopantothenate + ADP + H+ in the cytosol. Pantothenate Kinase (EC 2.7.1.33), encoded by 1181759.3.3840_7.peg. Rhea 16376; KEGG R03018; MetaNetX MNXR103050.
- D-4-Phosphopantothenate + ATP + L-cysteine => N-((R)-4-Phosphopantothenoyl)-L-cysteine + AMP + H+ + Diphosphate in the cytosol. Phosphopantothenate-Cysteine Ligase (EC 6.3.2.-, 6.3.2.5), encoded by A171_RS07090. Rhea 25159; KEGG R04230; MetaNetX MNXR103120.
- N-((R)-4-Phosphopantothenoyl)-L-cysteine + H+ => CO2 + Pantetheine 4-phosphate in the cytosol. Phosphopantothenoylcysteine Decarboxylase (EC 4.1.1.36), encoded by 1181759.3.3441.peg. Rhea 16796; KEGG R03269; MetaNetX MNXR103098.
- D-4-Phosphopantothenate + CTP + L-cysteine => N-((R)-4-Phosphopantothenoyl)-L-cysteine + CMP + H+ + Diphosphate in the cytosol. (R)-4-Phosphopantothenate:L-Cysteine Ligase Ec:6.3.2.5, encoded by 1181759.3.3441.peg. MetaNetX MNXR4400.
- apoprotein + CoA => acyl carrier protein + H+ + adenosine 3,5-bismonophosphate(4-) in the cytosol. acyl-carrier protein synthase (EC 2.7.8.7), encoded by A171_RS12470. MetaNetX MNXR81542.
- acyl carrier protein + H2O => apoprotein + H+ + Pantetheine 4-phosphate in the cytosol. [acyl-carrier-protein] phosphodiesterase (EC 3.1.4.14), encoded by A171_RS00815. MetaNetX MNXR81549.